De Novo Triacylglycerol Biosynthesis TG(a-25:0/i-15:0/a-13:0) (SMP0039358, PW040262)

Organism: Homo sapiens
Category: Metabolic

Description:
A triglyceride (TG, triacylglycerol, TAG, or triacylglyceride) is an ester derived from glycerol and three fatty acids. Triglycerides are the main constituents of body fat in humans and other animals, as well as vegetable fat. They are also present in the blood to enable the bidirectional transference of adipose fat and blood glucose from the liver, and are a major component of human skin oils. (Wikipedia) De novo biosynthesis of triglycerides is also known as the phosphatidic acid pathway, and it is mainly associated with the liver and adipose tissue. All membrane-localized enzymes are coloured dark green in the image. First, dihydroxyacetone phosphate (or glycerone phosphate) from glycolysis is used by the cytosolic enzyme glycerol-3-phosphate dehydrogenase [NAD(+)] to synthesize sn-glycerol 3-phosphate. Second, the mitochondrial outer membrane enzyme glycerol-3-phosphate acyltransferase esterifies an acyl-group to the sn-1 position of sn-glycerol 3-phosphate to form 1-acyl-sn-glycerol 3-phosphate (lysophosphatidic acid or LPA). The next three steps are localized to the endoplasmic reticulum membrane. The enzyme 1-acyl-sn-glycerol-3-phosphate acyltransferase converts LPA into phosphatidic acid (1,2-diacyl-sn-glycerol 3-phosphate) by esterifying an acyl-group to the sn-2 position of the glycerol backbone. Next, magnesium-dependent phosphatidate phosphatase catalyzes the conversion of phosphatidic acid into diacylglycerol. Last, the enzyme diacylglycerol O-acyltransferase synthesizes triacylglycerol from diacylglycerol and a fatty acyl-CoA.

Proteins:
Glycerol-3-phosphate acyltransferase 1, mitochondrial (GPAM, Q9HCL2); Glycerol-3-phosphate dehydrogenase [NAD(+)], cytoplasmic (GPD1, P21695); 1-acyl-sn-glycerol-3-phosphate acyltransferase alpha (AGPAT1, Q99943); Diacylglycerol O-acyltransferase 1 (DGAT1, O75907); Phosphatidate phosphatase LPIN1 (LPIN1, Q14693)

Metabolites:
Anteisopentacosanoyl-CoA; Anteisotridecanoyl-CoA; Coenzyme A; DG(a-25:0/i-15:0/0:0); Dihydroxyacetone phosphate; Glycerol 3-phosphate; Hydrogen Ion; Isopentadecanoyl-CoA; LPA(a-25:0/0:0); NAD; NADH; PA(a-25:0/i-15:0); Phosphate; TG(a-25:0/i-15:0/a-13:0); Water

Reactions and transport:
1. NADH + Dihydroxyacetone phosphate + Hydrogen Ion => NAD + Glycerol 3-phosphate; catalysed by Glycerol-3-phosphate dehydrogenase [NAD(+)], cytoplasmic (GPD1)
2. Anteisopentacosanoyl-CoA + Glycerol 3-phosphate => Coenzyme A + LPA(a-25:0/0:0); catalysed by Glycerol-3-phosphate acyltransferase 1, mitochondrial (GPAM)
3. LPA(a-25:0/0:0) + Isopentadecanoyl-CoA => Coenzyme A + PA(a-25:0/i-15:0); catalysed by 1-acyl-sn-glycerol-3-phosphate acyltransferase alpha (AGPAT1)
4. Water + PA(a-25:0/i-15:0) => DG(a-25:0/i-15:0/0:0) + Phosphate; catalysed by Phosphatidate phosphatase LPIN1 (LPIN1)
5. Anteisotridecanoyl-CoA + DG(a-25:0/i-15:0/0:0) => Coenzyme A + TG(a-25:0/i-15:0/a-13:0); catalysed by Diacylglycerol O-acyltransferase 1 (DGAT1)

Linked pathways:
Glycolysis via Dihydroxyacetone phosphate

References:
PMID 18238778, PMID 21873652, PMID 16214399, PMID 8944226, PMID 24549054, PMID 7772607, PMID 14702039, PMID 17974005